A KEGG organism pathway
Organism: Streptomyces sp. JL2001 (Prokaryotes > Bacteria > Actinomycetota > Streptomyces)
Derived from the reference map by orthology, which does not show that the pathway is active here.
Only part of this genome's gene assignments is listed here.

[Reactions]
* Malonyl-CoA => Dodecanoyl-[acyl-carrier protein]. Malonyl-CoA + Acetyl-CoA <=> Dodecanoyl-[acyl-carrier protein] (R11671). Catalysed by 3-oxoacyl-[acyl-carrier protein] reductase: ACE1OA_07380.

Name of this pathway: Prodigiosin biosynthesis - Streptomyces sp. JL2001
KEGG pathway stjl00333
Class: Metabolism > Biosynthesis of other secondary metabolites
